One subsystem of iCV785 (rpazuki/Organisms-Of-Interest), a genome-scale metabolic model of an organism or community that the file does not name: 3 reactions and 1 gene.

1. 2-KETO-ADIPATE-DEHYDROG-RXN
   2-oxoadipate + CoA + NAD+ -> CO2 + glutaryl-CoA + NADH  (cytosol)

2. 1.5.1.8-RXN
   2-oxoglutarate + L-lysine + NADPH + 5 H+ -> NADP+ + saccharopine + H2O  (cytosol)
   Genes: Rhimi1_1_246391

3. 1.5.1.9-RXN
   NAD+ + saccharopine + H2O -> 2-aminoadipate-6-semialdehyde + L-glutamate + NADH + 6 H+  (cytosol)

Subsystem: L-lysine degradation XI (mammalian)